Biosynthesis of cofactors - Candidatus Carsonella ruddii HT
KEGG pathway crt01240
Organism: Candidatus Carsonella ruddii HT (Prokaryotes > Bacteria > other Gammaproteobacteria > Carsonella)
Projected from a reference pathway through KEGG orthologs, so not all of it need apply to this organism.
Class: Pathway map

## Reactions
L-Glutamate => L-Glutamyl-tRNA(Glu). tRNA(Glu) + L-Glutamate + ATP <=> L-Glutamyl-tRNA(Glu) + Diphosphate + AMP (R05578, EC 6.1.1.17). Catalysed by glutamyl-tRNA synthetase: gltX (A355_0120).
L-Glutamine => Carbamoyl phosphate. 2 ATP + L-Glutamine + HCO3- + H2O <=> 2 ADP + Orthophosphate + L-Glutamate + Carbamoyl phosphate (R00575, EC 6.3.5.5). Catalysed by carbamoyl-phosphate synthase large subunit: carB (A355_078); carbamoyl-phosphate synthase small subunit: carA-2 (A355_077).
L-Valine <=> 3-Methyl-2-oxobutanoic acid. L-Valine + 2-Oxoglutarate <=> 3-Methyl-2-oxobutanoic acid + L-Glutamate (R01214, EC 2.6.1.42). Catalysed by branched-chain amino acid aminotransferase: ilvE (A355_0203).
Tetrahydrofolate => 5,10-Methylenetetrahydrofolate. 5,10-Methylenetetrahydrofolate + Glycine + H2O <=> Tetrahydrofolate + L-Serine (R00945, EC 2.1.2.1). Catalysed by glycine hydroxymethyltransferase: glyA (A355_031).
